Exchange and demand reactions in Bacteroidales bacterium Bact_14
Subsystem of 1674828.0 (lanl/friendlyNets), a genome-scale metabolic model of Bacteroidales bacterium Bact_14. It holds 100 reactions.

Boundary reactions, extracellular space, both ways: H+; Adenosine; Fumarate; Succinate; L-alanylglycine; Deoxyuridine; ala-L-Thr-L; PPi; ala-L-glu-L; Salicin; Cbl; Inosine; GLUM; D-Fructose; Glycerol-3-phosphate; Cytidine; L-Leucine; Thymidine; L-Arabinose; D-Mannitol; chromate; Cys-Gly; NH3; L-Arginine; Ornithine; Maltose; K+; Nicotinamide ribonucleotide; Glycerol; Gly-Met; Phosphate; Deoxyadenosine; Zn2+; Uridine; ala-L-asp-L; Deoxycytidine; Sucrose; Dulcose; Gly-Phe; Xylose; N-Acetyl-D-glucosamine; Gly-Cys; Ursin; Deoxyguanosine; Gly-Gln; Deoxyinosine; Sorbitol; Vitamin B12r; Galactose; Glycine; Na+; D-Mannose; Fe2+; Thyminose; Gly-Tyr; Cl-; Ala-Leu; gly-asp-L; D-Glucose; TRHL; D-Ribose; gly-pro-L; Sulfate; Gly-Leu; L-Isoleucine; BIOT; Vitamin B12; gly-glu-L; Ala-Gln; met-L-ala-L; L-Valine; gly-asn-L; Ala-His; L-Rhamnose; Calomide; Ala-Ala; Oxalate; Formate; H2O; Mg; fe3; O2; CO2.

Boundary reactions, cytosol, leaves the system: Biomass; glycogen(n-1); S-Adenosyl-4-methylthio-2-oxobutanoate.

Boundary reactions, extracellular space, enters the system: Mn2+; Folate; Myristic acid; Butyrate; L-Tryptophan; Thiamine phosphate; Cu2+; Co2+; Ca2+; CoA; 8-Amino-7-oxononanoate; Heme; 1,2-Diacyl-sn-glycerol dioctadecanoyl.

Boundary reactions, extracellular space, leaves the system: 7-8-Diaminononanoate.